Sphingomonas sp. Leaf257 (dtriadis/ModelSEEDpy): Lysine biosynthesis
Organism: Sphingomonas sp. Leaf257
11 reactions and 11 genes.
The model file names no subsystems; reactions are grouped by the subsystem or pathway that their identifiers have in BiGG, VMH, KEGG or MetaCyc, so a group may be only a fragment of its pathway.

reaction | equation | compartment | EC | gene rule | PMID
N-Succinyl-LL-2,6-diaminoheptanedioate amidohydrolase | H2O + N-Succinyl-L-2,6-diaminopimelate ⇌ Succinate + LL-2,6-Diaminopimelate | cytosol | 3.5.1.18 | ASF14_RS00175 or ASF14_RS16070 | -
LL-2,6-Diaminoheptanedioate 2-epimerase | LL-2,6-Diaminopimelate ⇌ meso-2,6-Diaminopimelate | cytosol | 5.1.1.7 | ASF14_RS13225 | -
UDP-N-acetylmuramoyl-L-alanyl-D-glutamate:(L)-meso-2,6-diaminoheptanedioate gamma-ligase (ADP-forming) | ATP + meso-2,6-Diaminopimelate + UDP-N-acetylmuramoyl-L-alanyl-D-glutamate → ADP + Phosphate + H+ + UDP-N-acetylmuramoyl-L-alanyl-D-gamma-glutamyl-meso-2-6-diaminopimelate | cytosol | 6.3.2.13 | ASF14_RS08920 | -
UDP-N-acetylmuramoyl-L-alanyl-D-glutamyl-meso-2,6-diaminoheptanedioate:D-alanyl-D-alanine ligase(ADP-forming) | ATP + Ala-Ala + UDP-N-acetylmuramoyl-L-alanyl-D-gamma-glutamyl-meso-2-6-diaminopimelate → ADP + Phosphate + H+ + UDP-N-acetylmuramoyl-L-alanyl-D-glutamyl-6-carboxy-L-lysyl-D-alanyl- D-alanine | cytosol | 6.3.2.10, 6.3.2.15 | ASF14_RS08915 | -
meso-2,6-diaminoheptanedioate carboxy-lyase (L-lysine-forming) | H+ + meso-2,6-Diaminopimelate → CO2 + L-Lysine | cytosol | 4.1.1.20 | ASF14_RS04630 or ASF14_RS08295 or ASF14_RS17390 | -
L-aspartate-4-semialdehyde hydro-lyase [adding pyruvate and cyclizing; (2S,4S)-4-hydroxy-2,3,4,5-tetrahydrodipicolinate-forming] | Pyruvate + L-Aspartate4-semialdehyde → H2O + H+ + (2S,4S)-4-Hydroxy-2,3,4,5-tetrahydrodipicolinate | cytosol | 4.3.3.7 | ASF14_RS11010 | -
2,3,4,5-tetrahydrodipicolinate:NADP+ 4-oxidoreductase | H2O + NADP + tetrahydrodipicolinate ⇌ NADPH + H+ + (2S,4S)-4-Hydroxy-2,3,4,5-tetrahydrodipicolinate | cytosol | - | ASF14_RS03240 | -
2,3,4,5-tetrahydrodipicolinate:NAD+ 4-oxidoreductase | H2O + NAD + tetrahydrodipicolinate ⇌ NADH + H+ + (2S,4S)-4-Hydroxy-2,3,4,5-tetrahydrodipicolinate | cytosol | 1.17.1.8 | ASF14_RS03240 | -
rxn03012 | L-2-Amino-6-oxopimelate → H2O + H+ + tetrahydrodipicolinate | cytosol | 3.5.99.- | - | -
Succinyl-CoA:2,3,4,5-tetrahydropyridine-2,6-dicarboxylate N-succinyltransferase | H2O + Succinyl-CoA + tetrahydrodipicolinate → CoA + N-Succinyl-L-2-amino-6-oxopimelate | cytosol | 2.3.1.117 | ASF14_RS02440 | -
2,3,4,5-Tetrahydrodipicolinate:NADP+ oxidoreductase | NADP + tetrahydrodipicolinate ⇌ NADPH + H+ + Dihydrodipicolinate | cytosol | 1.3.1.26 | ASF14_RS03240 | -